Tetrahydrobiopterin metabolism in Escherichia coli KTE127
Subsystem of AGORA2 Escherichia coli KTE127, a genome-scale metabolic model of Escherichia coli KTE127, version 2.01. It holds 3 reactions and 2 genes.

reaction | equation | compartment | EC | gene rule | PMID
DHPR: 6, 7-Dihydropteridine Reductase | 6,7-dihydrobiopterin + H+ + NADH => NAD+ + 5,6,7,8-tetrahydrobiopterin | cytosol | 1.5.1.34 | A1YE_RS17320 | -
GTPCI: GTP Cyclohydrolase I | GTP + H2O => 7,8-dihydroneopterin 3-triphosphate(4-) + Formate + H+ | cytosol | 3.5.4.16 | 1182714.3.3284_1.peg | -
r0398: NADPH:6, 7-Dihydropteridine Oxidoreductase Ec:1.5.1.34 | 6,7-dihydrobiopterin + H+ + NADPH => NADP+ + 5,6,7,8-tetrahydrobiopterin | cytosol | - | A1YE_RS17320 | -